Cardiolipin Biosynthesis CL(i-12:0/20:0/22:0/i-24:0) (SMP0328887)

Organism: Mus musculus
Category: Metabolite Pathway / Metabolic

Summary
Cardiolipin (CL) is an important component of the inner mitochondrial membrane where it constitutes about 20% of the total lipid composition. It is essential for the optimal function of numerous enzymes that are involved in mitochondrial energy metabolism (Wikipedia). Cardiolipin biosynthesis occurs mainly in the mitochondria, but there also exists an alternative synthesis route for CDP-diacylglycerol that takes place in the endoplasmic reticulum. This second route may supplement this pathway. All membrane-localized enzymes are coloured dark green in the image. First, dihydroxyacetone phosphate (or glycerone phosphate) from glycolysis is used by the cytosolic enzyme glycerol-3-phosphate dehydrogenase [NAD(+)] to synthesize sn-glycerol 3-phosphate. Second, the mitochondrial outer membrane enzyme glycerol-3-phosphate acyltransferase esterifies an acyl-group to the sn-1 position of sn-glycerol 3-phosphate to form 1-acyl-sn-glycerol 3-phosphate (lysophosphatidic acid or LPA). Third, the enzyme 1-acyl-sn-glycerol-3-phosphate acyltransferase converts LPA into phosphatidic acid (PA or 1,2-diacyl-sn-glycerol 3-phosphate) by esterifying an acyl-group to the sn-2 position of the glycerol backbone. PA is then transferred to the inner mitochondrial membrane to continue cardiolipin synthesis. Fourth, magnesium-dependent phosphatidate cytidylyltransferase catalyzes the conversion of PA into CDP-diacylglycerol. Fifth, CDP-diacylglycerol--glycerol-3-phosphate 3-phosphatidyltransferase synthesizes phosphatidylglycerophosphate (PGP). Sixth, phosphatidylglycerophosphatase and protein-tyrosine phosphatase dephosphorylates PGP to form phosphatidylglycerol (PG). Last, cardiolipin synthase catalyzes the synthesis of cardiolipin by transferring a phosphatidyl group from a second CDP-diacylglycerol to PG. It requires a divalent metal cation cofactor.

References
PMID 3027100, PMID 3755721, PMID 3015943, PMID 1721057, PMID 16682971, PMID 16141072